One subsystem of AGORA2 Helicobacter pylori 2017, a genome-scale metabolic model of Helicobacter pylori 2017, version 2.01: 11 reactions and 6 genes.
Reactions are grouped by the subsystem they have in other AGORA2 strains.

1. adenylsuccinate lyase, EC 4.3.2.2
   N6-(1,2-Dicarboxyethyl)-AMP ⇌ AMP + Fumarate  (cytoplasm)
   Genes: WP_000893865.1 or HP2017_RS05215 or WP_000893865.1 or HP2017_RS05215
   Rhea 16856; KEGG R01083; MetaNetX MNXR95493

2. adenylosuccinate lyase, EC 4.3.2.2
   (S)-2-[5-Amino-1-(5-phospho-D-ribosyl)imidazole-4-carboxamido]succinate ⇌ 5-Amino-1-(5-Phospho-D-ribosyl)imidazole-4-carboxamide + Fumarate  (cytoplasm)
   Genes: WP_000893865.1 or HP2017_RS05215 or HP2017_RS05215 or WP_000893865.1
   MetaNetX MNXR95494

3. Phosphoribosylaminoimidazolecarboxamide Formyltransferase, EC 2.1.2.3
   10-Formyltetrahydrofolate + 5-Amino-1-(5-Phospho-D-ribosyl)imidazole-4-carboxamide ⇌ 5-Formamido-1-(5-phospho-D-ribosyl)imidazole-4-carboxamide + 5,6,7,8-Tetrahydrofolate  (cytoplasm)
   Rhea 22195; KEGG R04560; MetaNetX MNXR95639

4. IMP Cyclohydrolase, EC 2.1.2.3, 3.5.4.10
   Water + IMP ⇌ 5-Formamido-1-(5-phospho-D-ribosyl)imidazole-4-carboxamide  (cytoplasm)
   Rhea 18448; KEGG R01127; MetaNetX MNXR100783

5. Glutamine Phosphoribosyldiphosphate Amidotransferase, EC 2.4.2.14
   L-glutamine + Water + 5-Phospho-alpha-D-ribose 1-diphosphate → L-glutamate + Diphosphate + 5-Phospho-beta-D-ribosylamine  (cytoplasm)
   Genes: HP2017_RS06080 or WP_000651773.1
   Rhea 14908; KEGG R01072; MetaNetX MNXR100287

6. phosphoribosylglycinamide synthetase, EC 6.3.4.13
   ATP + Glycine + 5-Phospho-beta-D-ribosylamine → ADP + N1-(5-Phospho-D-ribosyl)glycinamide + proton + hydrogenphosphate  (cytoplasm)
   Genes: 985081.3.1212.peg
   MetaNetX MNXR69784

7. phosphoribosylglycinamide formyltransferase, irreversible, EC 2.1.2.2
   10-Formyltetrahydrofolate + N1-(5-Phospho-D-ribosyl)glycinamide → N2-Formyl-N1-(5-phospho-D-ribosyl)glycinamide + proton + 5,6,7,8-Tetrahydrofolate  (cytoplasm)
   MetaNetX MNXR2551

8. Phosphoribosylformylglycinamidine Synthase, EC 6.3.5.3
   ATP + N2-Formyl-N1-(5-phospho-D-ribosyl)glycinamide + L-glutamine + Water → ADP + 2-(Formamido)-N1-(5-phospho-D-ribosyl)acetamidine + L-glutamate + proton + hydrogenphosphate  (cytoplasm)
   MetaNetX MNXR103165

9. phosphoribosylaminoimidazole synthase, EC 6.3.3.1
   ATP + 2-(Formamido)-N1-(5-phospho-D-ribosyl)acetamidine → ADP + 5-amino-1-(5-phospho-D-ribosyl)imidazole + 2 proton + hydrogenphosphate  (cytoplasm)
   Genes: 985081.3.1103_11.peg
   MetaNetX MNXR103157

10. Phosphoribosylaminoimidazole carboxylase, EC 4.1.1.21
   5-amino-1-(5-phospho-D-ribosyl)imidazole + ATP + Bicarbonate → 5-amino-1-(5-phospho-D-ribosyl)imidazole-4-carboxylate + ADP + proton + hydrogenphosphate  (cytoplasm)
   MetaNetX MNXR79878

11. phosphoribosylaminoimidazolesuccinocarboxamide synthase, EC 6.3.2.6
   5-amino-1-(5-phospho-D-ribosyl)imidazole-4-carboxylate + L-aspartate + ATP → (S)-2-[5-Amino-1-(5-phospho-D-ribosyl)imidazole-4-carboxamido]succinate + ADP + proton + hydrogenphosphate  (cytoplasm)
   MetaNetX MNXR103158

Genes: WP_000893865.1, HP2017_RS05215, HP2017_RS06080, WP_000651773.1, 985081.3.1212.peg, 985081.3.1103_11.peg

Subsystem: Purine synthesis